One subsystem of CC4414_CarveMe_Model (pramotec/GSMN_chlamy), a genome-scale metabolic model of an organism or community that the file does not name: 12 reactions and 17 genes.
The model file names no subsystems; reactions are grouped by the subsystem or pathway that their identifiers have in BiGG, VMH, KEGG or MetaCyc, so a group may be only a fragment of its pathway.

reaction | equation | compartment | EC | gene rule | PMID
4-hydroxy-L-threonine aldolase | 4-Hydroxy-L-threonine ⇌ Glycolaldehyde + Glycine | cytosol | - | g9499_t1 | -
Alanine glyoxylate aminotransferase  irreversible | L-Alanine + Glyoxylate ⇌ Glycine + Pyruvate | cytosol | 2.6.1.44 | g13016_t1 | -
Glycine hydroxymethyltransferase, reversible | L-Serine + 5,6,7,8-Tetrahydrofolate ⇌ Glycine + H2O + 5,10-Methylenetetrahydrofolate | cytosol | 2.1.2.1 | g2317_t1 or g369_t1 or g6853_t1 or g7056_t1 | -
D-serine dehydrogenase | NADP+ + D-Serine ⇌ 2-Aminomalonate semialdehyde + H+ + NADPH | cytosol | - | g2328_t1 | -
L-serine dehydrogenase | NADP+ + L-Serine ⇌ 2-Aminomalonate semialdehyde + H+ + NADPH | cytosol | 1.1.1.276 | g2328_t1 | -
Homoserine dehydrogenase  NADH   irreversible | L-Aspartate 4-semialdehyde + H+ + NADH → L-Homoserine + NAD+ | cytosol | 1.1.1.3 | g16766_t1 | -
Phosphoglycerate dehydrogenase | 3-Phospho-D-glycerate + NAD+ → 3-Phosphohydroxypyruvate + H+ + NADH | cytosol | 1.1.1.95 | g12731_t1 or g19794_t1 or g306_t1 or g7106_t1 | -
Phosphoserine transaminase | 3-Phosphohydroxypyruvate + L-Glutamate → 2-Oxoglutarate + O-Phospho-L-serine | cytosol | 2.6.1.52 | g3595_t1 | -
Phosphoserine phosphatase (L-serine) | H2O + O-Phospho-L-serine → Phosphate + L-Serine | cytosol | 3.1.3.3 | g14226_t1 | -
L-serine deaminase | L-Serine → Ammonium + Pyruvate | cytosol | 4.3.1.15, 4.3.1.17, 4.3.1.19 | g18683_t1 | -
Sarcosine oxidase | H2O + O2 + Sarcosine → Formaldehyde + Glycine + Hydrogen peroxide | cytosol | 1.5.3.1 | g11582_t1 | -
L-threonine dehydrogenase | NAD+ + L-Threonine → L-2-Amino-3-oxobutanoate + H+ + NADH | cytosol | 1.1.1.103 | g5947_t1 | -

Genes: g9499_t1, g13016_t1, g2328_t1, g2317_t1, g369_t1, g6853_t1, g7056_t1, g16766_t1, g12731_t1, g19794_t1, g306_t1, g7106_t1, g3595_t1, g14226_t1, g11582_t1, g18683_t1, g5947_t1

Subsystem: Glycine and Serine Metabolism